Shewanella_baltica_S15_bc12_testmultiplegenomes (TheMEMOLab/SalmonMicrobialGenomeAtlas_SMGA): Oxidative phosphorylation
Organism: Shewanella baltica
3 reactions and 3 genes.

1. Cytochrome c peroxidase, EC 1.11.1.5
   2 Ferrocytochrome C + Hydrogen peroxide + 2 H+ → 2 Ferricytochrome c + 2 H2O  (cytosol)
   Genes: Shewanella_baltica_S15_bc12__testmultiplegenomes.RAST.CDS.2643

2. Inorganic Diphosphatase, EC 3.6.1.1
   H2O + Diphosphate → H+ + 2 phosphate  (cytosol)
   Genes: Shewanella_baltica_S15_bc12__testmultiplegenomes.RAST.CDS.4190

3. Inorganic Triphosphatase, EC 3.6.1.25
   H2O + triphosphate(5-) → H+ + phosphate + Diphosphate  (cytosol)
   Genes: Shewanella_baltica_S15_bc12__testmultiplegenomes.RAST.CDS.3638